Glycolysis / Gluconeogenesis in an organism or community that the file does not name
Subsystem of bin2_IDBA_re-assembly_contigs.fa_assembly.RAST.mdl (vicru93/Community-scale-metabolic-modelling-in-AD), a genome-scale metabolic model of an organism or community that the file does not name. It holds 16 reactions and 35 genes.
The model file names no subsystems; reactions are grouped by the subsystem or pathway that their identifiers have in BiGG, VMH, KEGG or MetaCyc, so a group may be only a fragment of its pathway.

1. D-Glyceraldehyde-3-phosphate:NAD+ oxidoreductase(phosphorylating) (rxn00781_c0), EC 1.2.1.59, 1.2.1.12
   NAD + Phosphate + Glyceraldehyde3-phosphate <-> NADH + H+ + 1,3-Bisphospho-D-glycerate  (cytosol)
   Genes: bin2_IDBA_re-assembly_contigs.fa_assembly.RAST.CDS.2720 and bin2_IDBA_re-assembly_contigs.fa_assembly.RAST.CDS.2720_mRNA
   Rhea 10303; KEGG R01061; MetaNetX MNXR100040

2. ATP:3-phospho-D-glycerate 1-phosphotransferase (rxn01100_c0), EC 2.7.2.3
   ATP + 3-Phosphoglycerate <-> ADP + 1,3-Bisphospho-D-glycerate  (cytosol)
   Genes: bin2_IDBA_re-assembly_contigs.fa_assembly.RAST.CDS.2721_mRNA and bin2_IDBA_re-assembly_contigs.fa_assembly.RAST.CDS.2721
   Rhea 14804; KEGG R01512; MetaNetX MNXR141087, MNXR102538

3. 3-Phospho-D-glyceroyl phosphate phosphohydrolase (rxn01103_c0), EC 3.6.1.7
   H2O + 1,3-Bisphospho-D-glycerate -> Phosphate + H+ + 3-Phosphoglycerate  (cytosol)
   Genes: bin2_IDBA_re-assembly_contigs.fa_assembly.RAST.CDS.638 and bin2_IDBA_re-assembly_contigs.fa_assembly.RAST.CDS.1992 and bin2_IDBA_re-assembly_contigs.fa_assembly.RAST.CDS.2551 and bin2_IDBA_re-assembly_contigs.fa_assembly.RAST.CDS.638_mRNA
   KEGG R01515; MetaNetX MNXR95410, MNXR141892

4. 2-Phospho-D-glycerate 2,3-phosphomutase (rxn01106_c0), EC 5.4.2.11, 5.4.2.12, 5.4.2.1
   2-Phospho-D-glycerate <-> 3-Phosphoglycerate  (cytosol)
   Genes: bin2_IDBA_re-assembly_contigs.fa_assembly.RAST.CDS.2073 and bin2_IDBA_re-assembly_contigs.fa_assembly.RAST.CDS.2073_mRNA
   Rhea 15904; KEGG R01518; MetaNetX MNXR133115, MNXR102547

5. GTP:oxaloacetate carboxy-lyase (adding GTP;phosphoenolpyruvate-forming) (rxn00305_c0), EC 4.1.1.32
   Oxaloacetate + GTP -> CO2 + GDP + Phosphoenolpyruvate  (cytosol)
   Genes: bin2_IDBA_re-assembly_contigs.fa_assembly.RAST.CDS.752 and bin2_IDBA_re-assembly_contigs.fa_assembly.RAST.CDS.752_mRNA
   Rhea 10391; KEGG R00431; MetaNetX MNXR102487

6. ATP:pyruvate 2-O-phosphotransferase (rxn00148_c0), EC 2.7.1.40
   ADP + Phosphoenolpyruvate + H+ -> ATP + Pyruvate  (cytosol)
   Genes: bin2_IDBA_re-assembly_contigs.fa_assembly.RAST.CDS.1838_mRNA and bin2_IDBA_re-assembly_contigs.fa_assembly.RAST.CDS.1838
   Rhea 18160; KEGG R00200; MetaNetX MNXR103371

7. (S)-Lactate:NAD+ oxidoreductase (rxn00499_c0), EC 1.1.1.27
   NAD + L-Lactate <-> NADH + Pyruvate + H+  (cytosol)
   Genes: bin2_IDBA_re-assembly_contigs.fa_assembly.RAST.CDS.619 and bin2_IDBA_re-assembly_contigs.fa_assembly.RAST.CDS.619_mRNA
   Rhea 23447; KEGG R00703; MetaNetX MNXR101040

8. pyruvate:thiamin diphosphate acetaldehydetransferase (decarboxylating) (rxn00011_c0), EC 2.2.1.6, 4.1.1.1, 1.2.4.1
   Pyruvate + TPP + H+ -> CO2 + 2-Hydroxyethyl-ThPP  (cytosol)
   Genes: (bin2_IDBA_re-assembly_contigs.fa_assembly.RAST.CDS.2132_mRNA and bin2_IDBA_re-assembly_contigs.fa_assembly.RAST.CDS.2132) or (bin2_IDBA_re-assembly_contigs.fa_assembly.RAST.CDS.2133_mRNA and bin2_IDBA_re-assembly_contigs.fa_assembly.RAST.CDS.2133)
   KEGG R00014; MetaNetX MNXR102428

9. pyruvate:ferredoxin 2-oxidoreductase (CoA-acetylating) (rxn13974_c0), EC 1.2.7.-, 1.2.7.1
   CoA + Pyruvate + 2 Oxidizedferredoxin -> CO2 + Acetyl-CoA + H+ + 2 Reducedferredoxin  (cytosol)
   Genes: bin2_IDBA_re-assembly_contigs.fa_assembly.RAST.CDS.1587 or bin2_IDBA_re-assembly_contigs.fa_assembly.RAST.CDS.1587
   KEGG R01196; MetaNetX MNXR103066

10. 2-phospho-D-glycerate hydro-lyase (phosphoenolpyruvate-forming) (rxn00459_c0), EC 4.2.1.11
   2-Phospho-D-glycerate <-> H2O + Phosphoenolpyruvate  (cytosol)
   Genes: bin2_IDBA_re-assembly_contigs.fa_assembly.RAST.CDS.2214_mRNA and bin2_IDBA_re-assembly_contigs.fa_assembly.RAST.CDS.2214
   Rhea 10167; KEGG R00658; MetaNetX MNXR97932

11. D-glyceraldehyde-3-phosphate aldose-ketose-isomerase (rxn00747_c0), EC 5.3.1.1
   Glyceraldehyde3-phosphate <-> Glycerone-phosphate  (cytosol)
   Genes: bin2_IDBA_re-assembly_contigs.fa_assembly.RAST.CDS.2722_mRNA and bin2_IDBA_re-assembly_contigs.fa_assembly.RAST.CDS.2722
   Rhea 18588; KEGG R01015; MetaNetX MNXR104918

12. glycogen synthase (ADPGlc) (rxn08615_c0), EC 2.4.1.21
   ADPglucose + glycogen(n-1) <-> ADP + Glycogen  (cytosol)
   Genes: bin2_IDBA_re-assembly_contigs.fa_assembly.RAST.CDS.2087 and bin2_IDBA_re-assembly_contigs.fa_assembly.RAST.CDS.2087_mRNA
   MetaNetX MNXR135832

13. Ethanol:NAD+ oxidoreductase (rxn00543_c0), EC 1.1.1.71, 1.1.1.1
   NAD + Ethanol <-> NADH + H+ + Acetaldehyde  (cytosol)
   Genes: bin2_IDBA_re-assembly_contigs.fa_assembly.RAST.CDS.2421 and bin2_IDBA_re-assembly_contigs.fa_assembly.RAST.CDS.2421_mRNA
   Rhea 25293; KEGG R00754; MetaNetX MNXR95725

14. Acetate:CoA ligase (AMP-forming) (rxn00175_c0), EC 6.2.1.1
   ATP + CoA + Acetate -> PPi + AMP + Acetyl-CoA + H+  (cytosol)
   Genes: bin2_IDBA_re-assembly_contigs.fa_assembly.RAST.CDS.2129 and bin2_IDBA_re-assembly_contigs.fa_assembly.RAST.CDS.2129_mRNA
   Rhea 23179; KEGG R00235; MetaNetX MNXR95413

15. D-glucose-6-phosphate aldose-ketose-isomerase (rxn00558_c0), EC 5.3.1.9
   D-glucose-6-phosphate <-> D-fructose-6-phosphate  (cytosol)
   Genes: bin2_IDBA_re-assembly_contigs.fa_assembly.RAST.CDS.843_mRNA and bin2_IDBA_re-assembly_contigs.fa_assembly.RAST.CDS.843
   KEGG R00771; MetaNetX MNXR138699

16. ATP:alpha-D-glucose 6-phosphotransferase (rxn15249_c0), EC 2.7.1.1, 2.7.1.2
   ATP + ALPHA-D-GLUCOSE <-> ADP + H+ + 6-O-phosphonato-alpha-D-glucopyranose  (cytosol)
   Genes: bin2_IDBA_re-assembly_contigs.fa_assembly.RAST.CDS.380 and bin2_IDBA_re-assembly_contigs.fa_assembly.RAST.CDS.380_mRNA
   KEGG R01786; MetaNetX MNXR100284

Genes: bin2_IDBA_re-assembly_contigs.fa_assembly.RAST.CDS.1838_mRNA, bin2_IDBA_re-assembly_contigs.fa_assembly.RAST.CDS.1838, bin2_IDBA_re-assembly_contigs.fa_assembly.RAST.CDS.2720, bin2_IDBA_re-assembly_contigs.fa_assembly.RAST.CDS.2720_mRNA, bin2_IDBA_re-assembly_contigs.fa_assembly.RAST.CDS.752, bin2_IDBA_re-assembly_contigs.fa_assembly.RAST.CDS.752_mRNA, bin2_IDBA_re-assembly_contigs.fa_assembly.RAST.CDS.619, bin2_IDBA_re-assembly_contigs.fa_assembly.RAST.CDS.619_mRNA, bin2_IDBA_re-assembly_contigs.fa_assembly.RAST.CDS.2722_mRNA, bin2_IDBA_re-assembly_contigs.fa_assembly.RAST.CDS.2722, bin2_IDBA_re-assembly_contigs.fa_assembly.RAST.CDS.2087, bin2_IDBA_re-assembly_contigs.fa_assembly.RAST.CDS.2087_mRNA, bin2_IDBA_re-assembly_contigs.fa_assembly.RAST.CDS.2721_mRNA, bin2_IDBA_re-assembly_contigs.fa_assembly.RAST.CDS.2721, bin2_IDBA_re-assembly_contigs.fa_assembly.RAST.CDS.2073, bin2_IDBA_re-assembly_contigs.fa_assembly.RAST.CDS.2073_mRNA, bin2_IDBA_re-assembly_contigs.fa_assembly.RAST.CDS.638, bin2_IDBA_re-assembly_contigs.fa_assembly.RAST.CDS.1992, bin2_IDBA_re-assembly_contigs.fa_assembly.RAST.CDS.2551, bin2_IDBA_re-assembly_contigs.fa_assembly.RAST.CDS.638_mRNA, bin2_IDBA_re-assembly_contigs.fa_assembly.RAST.CDS.2421, bin2_IDBA_re-assembly_contigs.fa_assembly.RAST.CDS.2421_mRNA, bin2_IDBA_re-assembly_contigs.fa_assembly.RAST.CDS.2132_mRNA, bin2_IDBA_re-assembly_contigs.fa_assembly.RAST.CDS.2132, bin2_IDBA_re-assembly_contigs.fa_assembly.RAST.CDS.2133_mRNA, bin2_IDBA_re-assembly_contigs.fa_assembly.RAST.CDS.2133, bin2_IDBA_re-assembly_contigs.fa_assembly.RAST.CDS.2214_mRNA, bin2_IDBA_re-assembly_contigs.fa_assembly.RAST.CDS.2214, bin2_IDBA_re-assembly_contigs.fa_assembly.RAST.CDS.2129, bin2_IDBA_re-assembly_contigs.fa_assembly.RAST.CDS.2129_mRNA, bin2_IDBA_re-assembly_contigs.fa_assembly.RAST.CDS.843_mRNA, bin2_IDBA_re-assembly_contigs.fa_assembly.RAST.CDS.843, bin2_IDBA_re-assembly_contigs.fa_assembly.RAST.CDS.1587, bin2_IDBA_re-assembly_contigs.fa_assembly.RAST.CDS.380, bin2_IDBA_re-assembly_contigs.fa_assembly.RAST.CDS.380_mRNA